Alanine, aspartate and glutamate metabolism in Lachnospiraceae bacterium 10-1
Subsystem of 1235800.0 (lanl/friendlyNets), a genome-scale metabolic model of Lachnospiraceae bacterium 10-1. It holds 10 reactions and 24 genes.
The model file names no subsystems; reactions are grouped by the subsystem or pathway that their identifiers have in BiGG, VMH, KEGG or MetaCyc, so a group may be only a fragment of its pathway.

reaction | equation | compartment | EC | gene rule | PMID
rxn00113_c0: Carbon-dioxide:ammonia ligase (ADP-forming,carbamate-phosphorylating) | H2O + 2 ATP + CO2 + NH3 => Carbamoylphosphate + 2 ADP + Phosphate + 3 H+ | cytosol | 6.3.4.16, 6.3.4.16- | EOS73546.1 | -
rxn01434_c0: L-Citrulline:L-aspartate ligase (AMP-forming) | Citrulline + ATP + L-Aspartate => PPi + AMP + 2 H+ + L-Argininosuccinate | cytosol | 6.3.4.5 | EOS77017.1 | -
rxn00802_c0: 2-(Nomega-L-arginino)succinate arginine-lyase (fumarate-forming) | L-Argininosuccinate <=> L-Arginine + Fumarate | cytosol | 4.3.2.1 | EOS78481.1 | -
rxn00416_c0: L-aspartate:L-glutamine amido-ligase (AMP-forming) | L-Glutamine + H2O + ATP + L-Aspartate => L-Asparagine + PPi + AMP + L-Glutamate + 2 H+ | cytosol | 6.3.5.4 | EOS76734.1 or EOS74263.1 or EOS74304.1 or EOS74301.1 | -
rxn00555_c0: L-glutamine:D-fructose-6-phosphate isomerase (deaminating) | L-Glutamine + D-fructose-6-phosphate <=> L-Glutamate + D-Glucosamine phosphate | cytosol | 2.6.1.16 | EOS74776.1 | -
rxn00187_c0: L-Glutamate:ammonia ligase (ADP-forming) | ATP + NH3 + L-Glutamate => ADP + Phosphate + L-Glutamine + H+ | cytosol | 6.3.1.2 | EOS74471.1 or EOS76940.1 or EOS76358.1 | -
rxn00189_c0: L-Glutamine amidohydrolase | H2O + L-Glutamine => NH3 + L-Glutamate | cytosol | 3.5.1.2, 3.5.1.38, 6.3.5.4 | EOS73882.1 or EOS77544.1 or EOS77545.1 or EOS76943.1 | -
rxn00184_c0: L-Glutamate:NADP+ oxidoreductase (deaminating) | H2O + NADP + L-Glutamate <=> NADPH + NH3 + 2-Oxoglutarate + H+ | cytosol | 1.4.1.3, 1.4.1.4 | EOS77137.1 or EOS75844.1 or EOS78666.1 or EOS77136.1 or EOS77109.1 | -
rxn00260_c0: L-Aspartate:2-oxoglutarate aminotransferase | 2-Oxoglutarate + L-Aspartate <=> L-Glutamate + Oxaloacetate | cytosol | 2.6.1.1 | EOS75183.1 or EOS73561.1 or EOS76483.1 or EOS73548.1 or EOS73561.1 | -
rxn00085_c0: L-Glutamate:NADP+ oxidoreductase (transaminating) | NADP + 2 L-Glutamate <=> NADPH + 2-Oxoglutarate + L-Glutamine + H+ | cytosol | 1.4.1.13 | (EOS77136.1 or EOS77109.1) and (EOS77137.1 or EOS75844.1) | -

Genes: EOS76734.1, EOS74263.1, EOS74304.1, EOS74301.1, EOS78481.1, EOS74776.1, EOS74471.1, EOS76940.1, EOS76358.1, EOS73546.1, EOS73882.1, EOS77544.1, EOS77545.1, EOS76943.1, EOS77137.1, EOS75844.1, EOS78666.1, EOS77136.1, EOS77109.1, EOS75183.1, EOS73561.1, EOS76483.1, EOS73548.1, EOS77017.1